glutathione degradation (DUG pathway-yeast) in an organism or community that the file does not name
Subsystem of agita_genomic (mishakula-group/Dechloromonas_agitata_GSM), a genome-scale metabolic model of an organism or community that the file does not name. It holds 12 reactions and 2 genes.

reaction | equation | compartment | EC | gene rule | PMID
AMPTASECG: L-cysteinylglycine dipeptidase | H2O-c0 + Cys-Gly-c0 → Glycine-c0 + L-Cysteine-c0 | cytosol | 3.4.11.1, 3.4.1.1 | NZ_KI912532_1_2873919_2872486 or NZ_KI912532_1_3450487_3451974 | -
rxn00865_c0: Nalpha-(beta-alanyl)-L-histidine hydrolase | H2O-c0 + Carnosine ⇌ beta-Alanine-c0 + L-Histidine-c0 | cytosol | 3.4.13.18 | NZ_KI912532_1_2873919_2872486 | -
AABHH: alpha-Aminobutyryl histidine hydrolase | H2O-c0 + Homocarnosine-c0 ⇌ L-Histidine-c0 + GABA-c0 | cytosol | 3.4.13.18 | NZ_KI912532_1_2873919_2872486 | -
LALGP: RXN0-6981.c | H2O-c0 + L-alanine-L-glutamate-c0 ⇌ L-Glutamate-c0 + L-Alanine-c0 | cytosol | 3.4.13.18 | NZ_KI912532_1_2873919_2872486 | -
rxn12633_c0: aminopeptidase | H2O-c0 + ala-L-asp-L-c0 → L-Alanine-c0 + L-Aspartate-c0 | cytosol | 3.4.13.18 | NZ_KI912532_1_2873919_2872486 | -
rxn12635_c0: aminopeptidase | H2O-c0 + Gly-Met-c0 → L-Methionine-c0 + Glycine-c0 | cytosol | 3.4.13.18 | NZ_KI912532_1_2873919_2872486 | -
rxn12637_c0: aminopeptidase | H2O-c0 + gly-asp-L-c0 → L-Aspartate-c0 + Glycine-c0 | cytosol | 3.4.13.18 | NZ_KI912532_1_2873919_2872486 | -
rxn12639_c0: aminopeptidase | H2O-c0 + Ala-Gln-c0 → L-Glutamine-c0 + L-Alanine-c0 | cytosol | 3.4.13.18 | NZ_KI912532_1_2873919_2872486 | -
rxn12641_c0: aminopeptidase | H2O-c0 + L-alanylglycine-c0 → L-Alanine-c0 + Glycine-c0 | cytosol | 3.4.13.18 | NZ_KI912532_1_2873919_2872486 | -
rxn12642_c0: aminopeptidase | H2O-c0 + Ala-His → L-Alanine-c0 + L-Histidine-c0 | cytosol | 3.4.13.18 | NZ_KI912532_1_2873919_2872486 | -
rxn12643_c0: aminopeptidase | H2O-c0 + Ala-Leu-c0 → L-Alanine-c0 + L-Leucine-c0 | cytosol | 3.4.13.18 | NZ_KI912532_1_2873919_2872486 | -
rxn12646_c0: aminopeptidase | H2O-c0 + Gly-Gln-c0 → L-Glutamine-c0 + Glycine-c0 | cytosol | 3.4.13.18 | NZ_KI912532_1_2873919_2872486 | -

Genes: NZ_KI912532_1_2873919_2872486, NZ_KI912532_1_3450487_3451974